Biosynthesis of amino acids - Rhodovastum atsumiense
KEGG pathway rap01230
Organism: Rhodovastum atsumiense (Prokaryotes > Bacteria > Alphaproteobacteria > Rhodovastum)
The steps and any description are KEGG's general ones. This genome's genes are matched to them by orthology.
Class: Pathway map

This map presents a modular architecture of the biosynthesis pathways of twenty amino acids, which may be viewed as consisting of the core part and its extensions. The core part is the KEGG module for conversion of three-carbon compounds from glyceraldehyde-3P to pyruvate, together with the pathways around serine and glycine. This KEGG module is the most conserved one in the KEGG MODULE database and is found in almost all the completely sequenced genomes. The extensions are the pathways containing the reaction modules RM001, RM033, RM032, and RM002 for biosynthesis of branched-chain amino acids (left) and basic amino acids (bottom), and the pathways for biosynthesis of histidine and aromatic amino acids (top right). It is interesting to note that the so-called essential amino acids that cannot be synthesized in human and other organisms generally appear in these extensions. Furthermore, the bottom extension of basic amino acids appears to be most divergent containing multiple pathways for lysine biosynthesis and multiple gene sets for arginine biosynthesis.

## Valine/isoleucine biosynthesis, pyruvate => valine / 2-oxobutanoate => isoleucine (module M00019, complete in this genome)
Step 1: Pyruvate => (S)-2-Acetolactate. (S)-2-Acetolactate + CO2 <=> 2 Pyruvate (R00226, EC 2.2.1.6). Catalysed by acetolactate synthase I/II/III large subunit: RHOA_0390, ilvI (RHOA_1481), RHOA_2009, RHOA_5338, ilvX (RHOA_5713); acetolactate synthase I/III small subunit: ilvH (RHOA_1479).
Step 2: (S)-2-Acetolactate <=> 3-Hydroxy-3-methyl-2-oxobutanoic acid (R05071, EC 1.1.1.86). Catalysed by ketol-acid reductoisomerase: ilvC (RHOA_1478).
Step 3: 3-Hydroxy-3-methyl-2-oxobutanoic acid => (R)-2,3-Dihydroxy-3-methylbutanoate. (R)-2,3-Dihydroxy-3-methylbutanoate + NADP+ <=> 3-Hydroxy-3-methyl-2-oxobutanoic acid + NADPH + H+ (R04440, EC 1.1.1.86). Catalysed by ketol-acid reductoisomerase: ilvC.
  Alternative to steps 2-3: (S)-2-Acetolactate => (R)-2,3-Dihydroxy-3-methylbutanoate. (R)-2,3-Dihydroxy-3-methylbutanoate + NADP+ <=> (S)-2-Acetolactate + NADPH + H+ (R04439, EC 1.1.1.86). Catalysed by ketol-acid reductoisomerase: ilvC.
Step 4: (R)-2,3-Dihydroxy-3-methylbutanoate => 3-Methyl-2-oxobutanoic acid. (R)-2,3-Dihydroxy-3-methylbutanoate <=> 3-Methyl-2-oxobutanoic acid + H2O (R04441, EC 4.2.1.9). Catalysed by dihydroxy-acid dehydratase: ilvD (RHOA_3604), ilvD (RHOA_5760).
Step 5: 3-Methyl-2-oxobutanoic acid <=> L-Valine. L-Valine + 2-Oxoglutarate <=> 3-Methyl-2-oxobutanoic acid + L-Glutamate (R01214, EC 2.6.1.42). Catalysed by branched-chain amino acid aminotransferase: RHOA_0023, ilvE (RHOA_1564).
Step 6: New starting compound: 2-Oxobutanoate => (S)-2-Aceto-2-hydroxybutanoate. Pyruvate + 2-Oxobutanoate <=> (S)-2-Aceto-2-hydroxybutanoate + CO2 (R08648, EC 2.2.1.6). Catalysed by acetolactate synthase I/II/III large subunit: RHOA_0390, ilvI, RHOA_2009, RHOA_5338, ilvX; acetolactate synthase I/III small subunit: ilvH.
Step 7: (S)-2-Aceto-2-hydroxybutanoate <=> (R)-3-Hydroxy-3-methyl-2-oxopentanoate (R05069, EC 1.1.1.86). Catalysed by ketol-acid reductoisomerase: ilvC.
Step 8: (R)-3-Hydroxy-3-methyl-2-oxopentanoate => (R)-2,3-Dihydroxy-3-methylpentanoate. (R)-2,3-Dihydroxy-3-methylpentanoate + NADP+ <=> (R)-3-Hydroxy-3-methyl-2-oxopentanoate + NADPH + H+ (R05068, EC 1.1.1.86). Catalysed by ketol-acid reductoisomerase: ilvC.
Step 9: (R)-2,3-Dihydroxy-3-methylpentanoate => (S)-3-Methyl-2-oxopentanoic acid. (R)-2,3-Dihydroxy-3-methylpentanoate <=> (S)-3-Methyl-2-oxopentanoic acid + H2O (R05070, EC 4.2.1.9). Catalysed by dihydroxy-acid dehydratase: ilvD.
Step 10: (S)-3-Methyl-2-oxopentanoic acid <=> L-Isoleucine. L-Isoleucine + 2-Oxoglutarate <=> (S)-3-Methyl-2-oxopentanoic acid + L-Glutamate (R02199, EC 2.6.1.42). Catalysed by branched-chain amino acid aminotransferase: RHOA_0023, ilvE.

## Lysine biosynthesis, succinyl-DAP pathway, aspartate => lysine (module M00016, complete in this genome)
Step 1: L-Aspartate => 4-Phospho-L-aspartate. ATP + L-Aspartate <=> ADP + 4-Phospho-L-aspartate (R00480, EC 2.7.2.4). Catalysed by aspartate kinase: lysC (RHOA_4902).
Step 2: 4-Phospho-L-aspartate => L-Aspartate 4-semialdehyde. L-Aspartate 4-semialdehyde + Orthophosphate + NADP+ <=> 4-Phospho-L-aspartate + NADPH + H+ (R02291, EC 1.2.1.11). Catalysed by aspartate-semialdehyde dehydrogenase: asd (RHOA_3014).
Step 3: L-Aspartate 4-semialdehyde => (2S,4S)-4-Hydroxy-2,3,4,5-tetrahydrodipicolinate. L-Aspartate 4-semialdehyde + Pyruvate <=> (2S,4S)-4-Hydroxy-2,3,4,5-tetrahydrodipicolinate + H2O (R10147, EC 4.3.3.7). Catalysed by 4-hydroxy-tetrahydrodipicolinate synthase: RHOA_2606, RHOA_5136, RHOA_5155, dapA (RHOA_5702).
Step 4: (2S,4S)-4-Hydroxy-2,3,4,5-tetrahydrodipicolinate => 2,3,4,5-Tetrahydrodipicolinate. 2,3,4,5-Tetrahydrodipicolinate + NAD+ + H2O <=> (2S,4S)-4-Hydroxy-2,3,4,5-tetrahydrodipicolinate + NADH + H+ (R04198, EC 1.17.1.8). Catalysed by 4-hydroxy-tetrahydrodipicolinate reductase: dapB (RHOA_2780). Alternatively: 2,3,4,5-Tetrahydrodipicolinate + NADP+ + H2O <=> (2S,4S)-4-Hydroxy-2,3,4,5-tetrahydrodipicolinate + NADPH + H+ (R04199, EC 1.17.1.8). Catalysed by 4-hydroxy-tetrahydrodipicolinate reductase: dapB.
Step 5: 2,3,4,5-Tetrahydrodipicolinate => N-Succinyl-2-L-amino-6-oxoheptanedioate. Succinyl-CoA + 2,3,4,5-Tetrahydrodipicolinate + H2O <=> CoA + N-Succinyl-2-L-amino-6-oxoheptanedioate (R04365, EC 2.3.1.117). Catalysed by 2,3,4,5-tetrahydropyridine-2,6-dicarboxylate N-succinyltransferase: dapD (RHOA_1439).
Step 6: N-Succinyl-2-L-amino-6-oxoheptanedioate => N-Succinyl-LL-2,6-diaminoheptanedioate. N-Succinyl-LL-2,6-diaminoheptanedioate + 2-Oxoglutarate <=> N-Succinyl-2-L-amino-6-oxoheptanedioate + L-Glutamate (R04475, EC 2.6.1.17). Catalysed by acetylornithine/N-succinyldiaminopimelate aminotransferase: argD (RHOA_2046); N-succinyldiaminopimelate aminotransferase: ybdL (RHOA_0249), dapC (RHOA_3158).
Step 7: N-Succinyl-LL-2,6-diaminoheptanedioate => LL-2,6-Diaminoheptanedioate. N-Succinyl-LL-2,6-diaminoheptanedioate + H2O <=> Succinate + LL-2,6-Diaminoheptanedioate (R02734, EC 3.5.1.18). Catalysed by succinyl-diaminopimelate desuccinylase: dapE (RHOA_1440).
Step 8: LL-2,6-Diaminoheptanedioate <=> meso-2,6-Diaminoheptanedioate (R02735, EC 5.1.1.7). Catalysed by diaminopimelate epimerase: dapF (RHOA_1633).
Step 9: meso-2,6-Diaminoheptanedioate => L-Lysine. meso-2,6-Diaminoheptanedioate <=> L-Lysine + CO2 (R00451, EC 4.1.1.20). Catalysed by diaminopimelate decarboxylase: lysA (RHOA_1962).

## Methionine biosynthesis, aspartate => homoserine => methionine (module M00017, complete in this genome)
Step 1: L-Aspartate => 4-Phospho-L-aspartate. Reaction R00480 (lysC), as in step 1 of module M00016.
Step 2: 4-Phospho-L-aspartate => L-Aspartate 4-semialdehyde. Reaction R02291 (asd), as in step 2 of module M00016.
Step 3: L-Aspartate 4-semialdehyde => L-Homoserine. L-Homoserine + NAD+ <=> L-Aspartate 4-semialdehyde + NADH + H+ (R01773, EC 1.1.1.3). Catalysed by homoserine dehydrogenase: hom (RHOA_1058). Alternatively: L-Homoserine + NADP+ <=> L-Aspartate 4-semialdehyde + NADPH + H+ (R01775, EC 1.1.1.3). Catalysed by homoserine dehydrogenase: hom.
Step 4: L-Homoserine => O-Succinyl-L-homoserine. Succinyl-CoA + L-Homoserine <=> CoA + O-Succinyl-L-homoserine (R01777, EC 2.3.1.46). Catalysed by homoserine O-acetyltransferase/O-succinyltransferase: metXA (RHOA_1966); homoserine O-succinyltransferase/O-acetyltransferase: metAA (RHOA_4146).
Step 5: O-Succinyl-L-homoserine => L-Cystathionine. O-Succinyl-L-homoserine + L-Cysteine <=> L-Cystathionine + Succinate (R03260, EC 2.5.1.48). Catalysed by cystathionine gamma-synthase: metB (RHOA_0016).
Step 6: From the product of step 3: L-Homoserine => O-Phospho-L-homoserine. ATP + L-Homoserine <=> ADP + O-Phospho-L-homoserine (R01771, EC 2.7.1.39). Catalysed by homoserine kinase type II: thrB (RHOA_1006).
Step 7: O-Phospho-L-homoserine => L-Cystathionine. Reaction R13363. No gene is listed for this step.
Step 8: L-Cystathionine => L-Homocysteine. L-Cystathionine + H2O <=> L-Homocysteine + Ammonia + Pyruvate (R01286, EC 4.4.1.13). Catalysed by cysteine-S-conjugate beta-lyase: metC (RHOA_4797), metC (RHOA_6183).
Step 9: L-Homocysteine => L-Methionine. 5-Methyltetrahydrofolate + L-Homocysteine <=> Tetrahydrofolate + L-Methionine (R00946, EC 2.1.1.13). Catalysed by 5-methyltetrahydrofolate--homocysteine methyltransferase: metH (RHOA_6123). Alternatively: 5-Methyltetrahydropteroyltri-L-glutamate + L-Homocysteine <=> Tetrahydropteroyltri-L-glutamate + L-Methionine (R04405, EC 2.1.1.14). Catalysed by 5-methyltetrahydropteroyltriglutamate--homocysteine methyltransferase: metE (RHOA_3514).

## Histidine biosynthesis, PRPP => histidine (module M00026, complete in this genome)
Step 1: 5-Phospho-alpha-D-ribose 1-diphosphate => 1-(5-Phospho-D-ribosyl)-ATP. 1-(5-Phospho-D-ribosyl)-ATP + Diphosphate <=> ATP + 5-Phospho-alpha-D-ribose 1-diphosphate (R01071, EC 2.4.2.17). Catalysed by ATP phosphoribosyltransferase: hisG (RHOA_1092); ATP phosphoribosyltransferase regulatory subunit: hisZ (RHOA_1078).
Step 2: 1-(5-Phospho-D-ribosyl)-ATP => Phosphoribosyl-AMP. 1-(5-Phospho-D-ribosyl)-ATP + H2O <=> Phosphoribosyl-AMP + Diphosphate (R04035, EC 3.6.1.31). Catalysed by phosphoribosyl-ATP pyrophosphohydrolase: hisE (RHOA_2106).
Step 3: Phosphoribosyl-AMP => 5-(5-Phospho-D-ribosylaminoformimino)-1-(5-phosphoribosyl)-imidazole-4-carboxamide. Phosphoribosyl-AMP + H2O <=> 5-(5-Phospho-D-ribosylaminoformimino)-1-(5-phosphoribosyl)-imidazole-4-carboxamide (R04037, EC 3.5.4.19). Catalysed by phosphoribosyl-AMP cyclohydrolase: hisI (RHOA_5359).
Step 4: 5-(5-Phospho-D-ribosylaminoformimino)-1-(5-phosphoribosyl)-imidazole-4-carboxamide <=> N-(5'-Phospho-D-1'-ribulosylformimino)-5-amino-1-(5''-phospho-D-ribosyl)-4-imidazolecarboxamide (R04640, EC 5.3.1.16). Catalysed by phosphoribosylformimino-5-aminoimidazole carboxamide ribotide isomerase: hisA (RHOA_2104).
Step 5: N-(5'-Phospho-D-1'-ribulosylformimino)-5-amino-1-(5''-phospho-D-ribosyl)-4-imidazolecarboxamide => D-erythro-1-(Imidazol-4-yl)glycerol 3-phosphate. N-(5'-Phospho-D-1'-ribulosylformimino)-5-amino-1-(5''-phospho-D-ribosyl)-4-imidazolecarboxamide + L-Glutamine <=> D-erythro-1-(Imidazol-4-yl)glycerol 3-phosphate + 1-(5'-Phosphoribosyl)-5-amino-4-imidazolecarboxamide + L-Glutamate (R04558, EC 4.3.2.10). Catalysed by imidazole glycerol-phosphate synthase subunit HisF: hisF (RHOA_2105); imidazole glycerol-phosphate synthase subunit HisH: hisH (RHOA_2102).
Step 6: D-erythro-1-(Imidazol-4-yl)glycerol 3-phosphate => 3-(Imidazol-4-yl)-2-oxopropyl phosphate. D-erythro-1-(Imidazol-4-yl)glycerol 3-phosphate <=> 3-(Imidazol-4-yl)-2-oxopropyl phosphate + H2O (R03457, EC 4.2.1.19). Catalysed by imidazoleglycerol-phosphate dehydratase: hisB (RHOA_2100).
Step 7: 3-(Imidazol-4-yl)-2-oxopropyl phosphate => L-Histidinol phosphate. L-Histidinol phosphate + 2-Oxoglutarate <=> 3-(Imidazol-4-yl)-2-oxopropyl phosphate + L-Glutamate (R03243, EC 2.6.1.9). Catalysed by histidinol-phosphate aminotransferase: hisC (RHOA_1968), RHOA_2500, hisC (RHOA_5584), RHOA_PA0042.
Step 8: L-Histidinol phosphate => L-Histidinol. L-Histidinol phosphate + H2O <=> L-Histidinol + Orthophosphate (R03013, EC 3.1.3.15). Catalysed by histidinol-phosphatase: RHOA_1711.
Step 9: L-Histidinol => L-Histidinal. L-Histidinol + NAD+ <=> L-Histidinal + NADH + H+ (R03012, EC 1.1.1.23). Catalysed by histidinol dehydrogenase: hisD (RHOA_1093).
Step 10: L-Histidinal => L-Histidine. L-Histidinal + H2O + NAD+ <=> L-Histidine + NADH + H+ (R01163, EC 1.1.1.23). Catalysed by histidinol dehydrogenase: hisD.

## Tryptophan biosynthesis, chorismate => tryptophan (module M00023, complete in this genome)
Step 1: Chorismate => Anthranilate. Chorismate + Ammonia <=> Anthranilate + Pyruvate + H2O (R00985, EC 4.1.3.27). Catalysed by anthranilate synthase component I: trpE (RHOA_1199); anthranilate synthase component II: pabA (RHOA_1201). Alternatively: Chorismate + L-Glutamine <=> Anthranilate + Pyruvate + L-Glutamate (R00986, EC 4.1.3.27). Catalysed by anthranilate synthase component I: trpE; anthranilate synthase component II: pabA.
Step 2: Anthranilate => N-(5-Phospho-D-ribosyl)anthranilate. N-(5-Phospho-D-ribosyl)anthranilate + Diphosphate <=> Anthranilate + 5-Phospho-alpha-D-ribose 1-diphosphate (R01073, EC 2.4.2.18). Catalysed by anthranilate phosphoribosyltransferase: trpD (RHOA_1202).
Step 3: N-(5-Phospho-D-ribosyl)anthranilate <=> 1-(2-Carboxyphenylamino)-1-deoxy-D-ribulose 5-phosphate (R03509, EC 5.3.1.24). Catalysed by phosphoribosylanthranilate isomerase: trpF (RHOA_1864).
Step 4: 1-(2-Carboxyphenylamino)-1-deoxy-D-ribulose 5-phosphate => Indoleglycerol phosphate. 1-(2-Carboxyphenylamino)-1-deoxy-D-ribulose 5-phosphate <=> Indoleglycerol phosphate + CO2 + H2O (R03508, EC 4.1.1.48). Catalysed by indole-3-glycerol phosphate synthase: trpC (RHOA_1203).
Step 5: Indoleglycerol phosphate => L-Tryptophan. L-Serine + Indoleglycerol phosphate <=> L-Tryptophan + D-Glyceraldehyde 3-phosphate + H2O (R02722, EC 4.2.1.20). Catalysed by tryptophan synthase alpha chain: trpA (RHOA_2915); tryptophan synthase beta chain: trpB (RHOA_2916); tryptophan synthase beta chain: trpB (RHOA_0571).

## Ornithine biosynthesis, glutamate => ornithine (module M00028, complete in this genome)
Step 1: L-Glutamate => N-Acetyl-L-glutamate. Acetyl-CoA + L-Glutamate <=> CoA + N-Acetyl-L-glutamate (R00259, EC 2.3.1.1). Catalysed by glutamate N-acetyltransferase / amino-acid N-acetyltransferase: argJ (RHOA_5620).
Step 2: N-Acetyl-L-glutamate => N-Acetyl-L-glutamate 5-phosphate. ATP + N-Acetyl-L-glutamate <=> ADP + N-Acetyl-L-glutamate 5-phosphate (R02649, EC 2.7.2.8). Catalysed by acetylglutamate kinase: argB (RHOA_1438).
Step 3: N-Acetyl-L-glutamate 5-phosphate => N-Acetyl-L-glutamate 5-semialdehyde. N-Acetyl-L-glutamate 5-semialdehyde + Orthophosphate + NADP+ <=> N-Acetyl-L-glutamate 5-phosphate + NADPH + H+ (R03443, EC 1.2.1.38). Catalysed by N-acetyl-gamma-glutamyl-phosphate reductase: argC (RHOA_1064).
Step 4: N-Acetyl-L-glutamate 5-semialdehyde => N-Acetylornithine. N-Acetylornithine + 2-Oxoglutarate <=> N-Acetyl-L-glutamate 5-semialdehyde + L-Glutamate (R02283, EC 2.6.1.11). Catalysed by acetylornithine/N-succinyldiaminopimelate aminotransferase: argD.
Step 5: N-Acetylornithine => L-Ornithine. N-Acetylornithine + H2O <=> Acetate + L-Ornithine (R00669, EC 3.5.1.16). Catalysed by acetylornithine deacetylase: RHOA_2598, RHOA_4273. Alternatively: N-Acetylornithine + L-Glutamate <=> L-Ornithine + N-Acetyl-L-glutamate (R02282, EC 2.3.1.35). Catalysed by glutamate N-acetyltransferase / amino-acid N-acetyltransferase: argJ.

## Glycolysis, core module involving three-carbon compounds (module M00002, complete in this genome)
Step 1: Glycerone phosphate <=> D-Glyceraldehyde 3-phosphate. D-Glyceraldehyde 3-phosphate <=> Glycerone phosphate (R01015, EC 5.3.1.1). Catalysed by triosephosphate isomerase (TIM): tpiA (RHOA_1196).
Step 2: D-Glyceraldehyde 3-phosphate <=> 3-Phospho-D-glyceroyl phosphate. D-Glyceraldehyde 3-phosphate + Orthophosphate + NAD+ <=> 3-Phospho-D-glyceroyl phosphate + NADH + H+ (R01061, EC 1.2.1.12). Catalysed by glyceraldehyde 3-phosphate dehydrogenase (phosphorylating): gapA (RHOA_1622), gap (RHOA_5274), gap (RHOA_6064).
Step 3: 3-Phospho-D-glyceroyl phosphate <=> 3-Phospho-D-glycerate. ATP + 3-Phospho-D-glycerate <=> ADP + 3-Phospho-D-glyceroyl phosphate (R01512, EC 2.7.2.3). Catalysed by phosphoglycerate kinase: pgk (RHOA_1621).
Step 4: 3-Phospho-D-glycerate <=> 2-Phospho-D-glycerate. 2-Phospho-D-glycerate <=> 3-Phospho-D-glycerate (R01518, EC 5.4.2.11, 5.4.2.12). Catalysed by 2,3-bisphosphoglycerate-dependent phosphoglycerate mutase: gpmA (RHOA_4552); 2,3-bisphosphoglycerate-independent phosphoglycerate mutase: gpmM (RHOA_0789); 2,3-bisphosphoglycerate-dependent phosphoglycerate mutase: RHOA_1580.
Step 5: 2-Phospho-D-glycerate <=> Phosphoenolpyruvate. 2-Phospho-D-glycerate <=> Phosphoenolpyruvate + H2O (R00658, EC 4.2.1.11). Catalysed by enolase 1/2/3: eno (RHOA_1192), eno (RHOA_2994).
Step 6: Phosphoenolpyruvate => Pyruvate. ATP + Pyruvate <=> ADP + Phosphoenolpyruvate (R00200, EC 2.7.1.40). Catalysed by pyruvate kinase: RHOA_0573, pyk (RHOA_2738), pyk (RHOA_5429), pykA (RHOA_6063).

## Pentose phosphate pathway, non-oxidative phase, fructose-6P => ribose-5P (module M00007, complete in this genome)
Step 1: D-Fructose 6-phosphate + D-Glyceraldehyde 3-phosphate <=> D-Erythrose 4-phosphate + D-Xylulose 5-phosphate (R01067, EC 2.2.1.1). Catalysed by transketolase: tkt (RHOA_1322), tklB (RHOA_1623), tktA (RHOA_3286), RHOA_6004, RHOA_6005, tkt (RHOA_6009).
Step 2: D-Erythrose 4-phosphate + D-Fructose 6-phosphate <=> Sedoheptulose 7-phosphate + D-Glyceraldehyde 3-phosphate. Sedoheptulose 7-phosphate + D-Glyceraldehyde 3-phosphate <=> D-Erythrose 4-phosphate + D-Fructose 6-phosphate (R08575, EC 2.2.1.2). Catalysed by transaldolase: tal (RHOA_1876).
Step 3: Sedoheptulose 7-phosphate + D-Glyceraldehyde 3-phosphate <=> D-Ribose 5-phosphate + D-Xylulose 5-phosphate (R01641, EC 2.2.1.1). Catalysed by transketolase: tkt, tklB, tktA, RHOA_6004, RHOA_6005.
Step 4: D-Xylulose 5-phosphate <=> D-Ribulose 5-phosphate. D-Ribulose 5-phosphate <=> D-Xylulose 5-phosphate (R01529, EC 5.1.3.1). Catalysed by ribulose-phosphate 3-epimerase: rpe (RHOA_3281).
Step 5: D-Ribulose 5-phosphate <=> D-Ribose 5-phosphate. D-Ribose 5-phosphate <=> D-Ribulose 5-phosphate (R01056, EC 5.3.1.6). Catalysed by ribose 5-phosphate isomerase A: rpiA (RHOA_2171); ribose 5-phosphate isomerase B: rpiB (RHOA_0732), rpiB (RHOA_4802).

## Citrate cycle, first carbon oxidation, oxaloacetate => 2-oxoglutarate (module M00010, complete in this genome)
Step 1: Oxaloacetate + Acetyl-CoA => Citrate. Citrate + CoA <=> Acetyl-CoA + H2O + Oxaloacetate (R00351, EC 2.3.3.1, 2.3.3.5). Catalysed by citrate synthase: gltA (RHOA_0629), RHOA_0638; 2-methylcitrate synthase: prpC (RHOA_1129).
Step 2: Citrate => Isocitrate. Citrate <=> cis-Aconitate + H2O (R01325, EC 4.2.1.3). Catalysed by aconitate hydratase: acnA (RHOA_2063). Then: Isocitrate <=> cis-Aconitate + H2O (R01900, EC 4.2.1.3). Catalysed by aconitate hydratase: acnA. Alternatively: Citrate <=> Isocitrate (R01324, EC 4.2.1.3). Catalysed by aconitate hydratase: acnA.
Step 3: Isocitrate => 2-Oxoglutarate. Isocitrate + NADP+ <=> Oxalosuccinate + NADPH + H+ (R01899, EC 1.1.1.42). Catalysed by isocitrate dehydrogenase: icd (RHOA_3111). Then: Oxalosuccinate <=> 2-Oxoglutarate + CO2 (R00268, EC 1.1.1.42). Catalysed by isocitrate dehydrogenase: icd. Alternatively: Isocitrate + NADP+ <=> 2-Oxoglutarate + CO2 + NADPH + H+ (R00267, EC 1.1.1.42). Catalysed by isocitrate dehydrogenase: icd. Alternatively: Isocitrate + NAD+ <=> 2-Oxoglutarate + CO2 + NADH + H+ (R00709, EC 1.1.1.41). Catalysed by isocitrate dehydrogenase (NAD+): RHOA_2440.

## Serine biosynthesis, glycerate-3P => serine (module M00020, complete in this genome)
Step 1: 3-Phospho-D-glycerate <=> 3-Phosphonooxypyruvate. 3-Phospho-D-glycerate + NAD+ <=> 3-Phosphonooxypyruvate + NADH + H+ (R01513, EC 1.1.1.95). Catalysed by D-3-phosphoglycerate dehydrogenase / 2-oxoglutarate reductase: serA (RHOA_1080), RHOA_1477, RHOA_1867, RHOA_2816, RHOA_5536, serA (RHOA_5821).
Step 2: 3-Phosphonooxypyruvate <=> O-Phospho-L-serine. O-Phospho-L-serine + 2-Oxoglutarate <=> 3-Phosphonooxypyruvate + L-Glutamate (R04173, EC 2.6.1.52). Catalysed by phosphoserine aminotransferase: serC (RHOA_1081).
Step 3: O-Phospho-L-serine => L-Serine. O-Phospho-L-serine + H2O <=> L-Serine + Orthophosphate (R00582, EC 3.1.3.3). Catalysed by phosphoserine phosphatase: RHOA_1483.

## Proline biosynthesis, glutamate => proline (module M00015, complete in this genome)
Step 1: L-Glutamate => L-Glutamyl 5-phosphate. ATP + L-Glutamate <=> ADP + L-Glutamyl 5-phosphate (R00239, EC 2.7.2.11). Catalysed by glutamate 5-kinase: proB (RHOA_1641).
Step 2: L-Glutamyl 5-phosphate => L-Glutamate 5-semialdehyde. L-Glutamate 5-semialdehyde + Orthophosphate + NADP+ <=> L-Glutamyl 5-phosphate + NADPH + H+ (R03313, EC 1.2.1.41). Catalysed by glutamate-5-semialdehyde dehydrogenase: proA (RHOA_6100).
Step 3: L-Glutamate 5-semialdehyde => (S)-1-Pyrroline-5-carboxylate. L-Glutamate 5-semialdehyde <=> (S)-1-Pyrroline-5-carboxylate + H2O (R03314). Non-enzymatic.
Step 4: (S)-1-Pyrroline-5-carboxylate => L-Proline. L-Proline + NADP+ <=> (S)-1-Pyrroline-5-carboxylate + NADPH + H+ (R01251, EC 1.5.1.2). Catalysed by pyrroline-5-carboxylate reductase: proC (RHOA_1571).

## Arginine biosynthesis, ornithine => arginine (module M00844, complete in this genome)
Step 1: Carbamoyl phosphate + L-Ornithine => L-Citrulline. Carbamoyl phosphate + L-Ornithine <=> Orthophosphate + L-Citrulline (R01398, EC 2.1.3.3). Catalysed by ornithine carbamoyltransferase: argF (RHOA_2045).
Step 2: L-Citrulline + L-Aspartate => N-(L-Arginino)succinate. ATP + L-Citrulline + L-Aspartate <=> AMP + Diphosphate + N-(L-Arginino)succinate (R01954, EC 6.3.4.5). Catalysed by argininosuccinate synthase: argG (RHOA_1848).
Step 3: N-(L-Arginino)succinate => L-Arginine + Fumarate. N-(L-Arginino)succinate <=> Fumarate + L-Arginine (R01086, EC 4.3.2.1). Catalysed by argininosuccinate lyase: argH (RHOA_0368), argH (RHOA_1959).

## Cysteine biosynthesis, serine => cysteine (module M00021, complete in this genome)
Step 1: L-Serine => O-Acetyl-L-serine. L-Serine + Acetyl-CoA <=> O-Acetyl-L-serine + CoA (R00586, EC 2.3.1.30). Catalysed by serine O-acetyltransferase: RHOA_0282, RHOA_2880, cysE (RHOA_4103), cysE (RHOA_5600).
Step 2: O-Acetyl-L-serine + Hydrogen sulfide => L-Cysteine. O-Acetyl-L-serine + Hydrogen sulfide <=> L-Cysteine + Acetate (R00897, EC 2.5.1.47). Catalysed by cysteine synthase: cysK (RHOA_0639), RHOA_0643, cysK (RHOA_1396).

## Shikimate pathway, phosphoenolpyruvate + erythrose-4P => chorismate (module M00022, partly present)
Step 1: Phosphoenolpyruvate + D-Erythrose 4-phosphate => 2-Dehydro-3-deoxy-D-arabino-heptonate 7-phosphate. Phosphoenolpyruvate + D-Erythrose 4-phosphate + H2O <=> 2-Dehydro-3-deoxy-D-arabino-heptonate 7-phosphate + Orthophosphate (R01826, EC 2.5.1.54). Catalysed by 3-deoxy-7-phosphoheptulonate synthase: aroH (RHOA_0822).
Step 2: 2-Dehydro-3-deoxy-D-arabino-heptonate 7-phosphate => 3-Dehydroquinate. 2-Dehydro-3-deoxy-D-arabino-heptonate 7-phosphate <=> 3-Dehydroquinate + Orthophosphate (R03083, EC 4.2.3.4). Catalysed by 3-dehydroquinate synthase: aroB-aroK (RHOA_5399).
Step 3: 3-Dehydroquinate => 3-Dehydroshikimate. 3-Dehydroquinate <=> 3-Dehydroshikimate + H2O (R03084, EC 4.2.1.10). Catalysed by 3-dehydroquinate dehydratase II: aroQ (RHOA_1748).
Step 4: 3-Dehydroshikimate => Shikimate. Shikimate + NADP+ <=> 3-Dehydroshikimate + NADPH + H+ (R02413, EC 1.1.1.25). Catalysed by shikimate dehydrogenase: aroE (RHOA_1145).
Step 5: Shikimate => Shikimate 3-phosphate. Reaction R02412. No gene is listed for this step.
Step 6: Shikimate 3-phosphate => 5-O-(1-Carboxyvinyl)-3-phosphoshikimate. Phosphoenolpyruvate + Shikimate 3-phosphate <=> Orthophosphate + 5-O-(1-Carboxyvinyl)-3-phosphoshikimate (R03460, EC 2.5.1.19). Catalysed by 3-phosphoshikimate 1-carboxyvinyltransferase: aroA (RHOA_1857).
Step 7: 5-O-(1-Carboxyvinyl)-3-phosphoshikimate => Chorismate. 5-O-(1-Carboxyvinyl)-3-phosphoshikimate <=> Chorismate + Orthophosphate (R01714, EC 4.2.3.5). Catalysed by chorismate synthase: aroC (RHOA_1654).

## Isoleucine biosynthesis, pyruvate => 2-oxobutanoate (module M00535, partly present)
Step 1: Pyruvate => (R)-2-Methylmalate. Reaction R07399. No gene is listed for this step.
Step 2: (R)-2-Methylmalate => 2-Methylmaleate. (R)-2-Methylmalate <=> 2-Methylmaleate + H2O (R03896, EC 4.2.1.35). Catalysed by 3-isopropylmalate/(R)-2-methylmalate dehydratase large subunit: leuC (RHOA_0155), leuC (RHOA_4961); 3-isopropylmalate/(R)-2-methylmalate dehydratase small subunit: leuD (RHOA_0156), leuD (RHOA_4962).
Step 3: 2-Methylmaleate => D-erythro-3-Methylmalate. 2-Methylmaleate + H2O <=> D-erythro-3-Methylmalate (R03898, EC 4.2.1.35). Catalysed by 3-isopropylmalate/(R)-2-methylmalate dehydratase large subunit: leuC; 3-isopropylmalate/(R)-2-methylmalate dehydratase small subunit: leuD.
Step 4: D-erythro-3-Methylmalate => 2-Oxobutanoate. 2-Oxobutanoate + CO2 + NADH + H+ <=> D-erythro-3-Methylmalate + NAD+ (R00994, EC 1.1.1.85). Catalysed by 3-isopropylmalate dehydrogenase: leuB (RHOA_4963).

## Formaldehyde assimilation, ribulose monophosphate pathway (module M00345, partly present)
Step 1: D-Ribulose 5-phosphate + Formaldehyde <=> D-arabino-Hex-3-ulose 6-phosphate. Reaction R05338. No gene is listed for this step.
Step 2: D-arabino-Hex-3-ulose 6-phosphate <=> D-Fructose 6-phosphate. Reaction R05339. No gene is listed for this step.
Step 3: D-Fructose 6-phosphate <=> D-Fructose 1,6-bisphosphate. ATP + D-Fructose 6-phosphate <=> ADP + D-Fructose 1,6-bisphosphate (R00756, EC 2.7.1.11). Catalysed by 6-phosphofructokinase 2: pfkB (RHOA_0567); ATP-dependent phosphofructokinase / diphosphate-dependent phosphofructokinase: pfp (RHOA_0498), pfp (RHOA_5273).
Step 4: D-Fructose 1,6-bisphosphate <=> D-Glyceraldehyde 3-phosphate. D-Fructose 1,6-bisphosphate <=> Glycerone phosphate + D-Glyceraldehyde 3-phosphate (R01068, EC 4.1.2.13). Catalysed by fructose-bisphosphate aldolase, class II: cfxB (RHOA_3285); fructose-bisphosphate aldolase, class I: RHOA_2654, RHOA_5272, RHOA_5851.

## Further reactions
  N-Acetyl-L-citrulline => L-Citrulline. N-Acetyl-L-citrulline + H2O <=> Acetate + L-Citrulline (R09107, EC 3.5.1.16). Catalysed by acetylornithine deacetylase: RHOA_2598, RHOA_4273.
  L-Threonine => 2-Oxobutanoate. L-Threonine <=> 2-Oxobutanoate + Ammonia (R00996, EC 4.3.1.19). Catalysed by threonine dehydratase: RHOA_2296, tdcB (RHOA_6114), thadh (RHOA_6159).
  L-Methionine => S-Adenosyl-L-methionine. Orthophosphate + Diphosphate + S-Adenosyl-L-methionine <=> ATP + L-Methionine + H2O (R00177, EC 2.5.1.6). Catalysed by S-adenosylmethionine synthetase: metK (RHOA_2781).
  O-Phospho-L-homoserine => L-Threonine. O-Phospho-L-homoserine + H2O <=> L-Threonine + Orthophosphate (R01466, EC 4.2.3.1). Catalysed by threonine synthase: thrC (RHOA_2029), RHOA_2600.
  Prephenate => Phenylpyruvate. Prephenate <=> Phenylpyruvate + H2O + CO2 (R01373, EC 4.2.1.51, 4.2.1.91). Catalysed by cyclohexadienyl dehydratase: pheC (RHOA_3678), RHOA_4421, pheC (RHOA_5534); prephenate dehydratase: RHOA_1708.
  Phenylpyruvate => L-Phenylalanine. L-Phenylalanine + 2-Oxoglutarate <=> Phenylpyruvate + L-Glutamate (R00694, EC 2.6.1.1, 2.6.1.9). Catalysed by aspartate aminotransferase: aatB (RHOA_0391), RHOA_2836, RHOA_2837; histidinol-phosphate aminotransferase: hisC, RHOA_2500, RHOA_PA0042.
  Prephenate => 3-(4-Hydroxyphenyl)pyruvate. Prephenate + NAD+ <=> 3-(4-Hydroxyphenyl)pyruvate + CO2 + NADH + H+ (R01728, EC 1.3.1.12). Catalysed by cyclohexadieny/prephenate dehydrogenase: RHOA_1969.
  3-(4-Hydroxyphenyl)pyruvate => L-Tyrosine. L-Tyrosine + 2-Oxoglutarate <=> 3-(4-Hydroxyphenyl)pyruvate + L-Glutamate (R00734, EC 2.6.1.1, 2.6.1.9). Catalysed by aspartate aminotransferase: aatB, RHOA_2836, RHOA_2837; histidinol-phosphate aminotransferase: hisC, RHOA_2500, RHOA_PA0042.
  L-Arogenate => L-Tyrosine. L-Arogenate + NAD+ <=> L-Tyrosine + CO2 + NADH + H+ (R00732, EC 1.3.1.43). Catalysed by cyclohexadieny/prephenate dehydrogenase: RHOA_1969.
  L-Arogenate => L-Phenylalanine. L-Arogenate <=> L-Phenylalanine + H2O + CO2 (R00691, EC 4.2.1.51, 4.2.1.91). Catalysed by cyclohexadienyl dehydratase: pheC, RHOA_4421; prephenate dehydratase: RHOA_1708.
  D-Ribose 5-phosphate => 5-Phospho-alpha-D-ribose 1-diphosphate. ATP + D-Ribose 5-phosphate <=> AMP + 5-Phospho-alpha-D-ribose 1-diphosphate (R01049, EC 2.7.6.1). Catalysed by ribose-phosphate pyrophosphokinase: prs (RHOA_1578).
  3-Methyl-2-oxobutanoic acid => alpha-Isopropylmalate. alpha-Isopropylmalate + CoA <=> Acetyl-CoA + 3-Methyl-2-oxobutanoic acid + H2O (R01213, EC 2.3.3.13). Catalysed by 2-isopropylmalate synthase: leuA (RHOA_1476), leuA (RHOA_3673), cimA (RHOA_3715).
  alpha-Isopropylmalate => (2R,3S)-3-Isopropylmalate. (2R,3S)-3-Isopropylmalate <=> alpha-Isopropylmalate (R10170, EC 4.2.1.33). Catalysed by 3-isopropylmalate/(R)-2-methylmalate dehydratase large subunit: leuC; 3-isopropylmalate/(R)-2-methylmalate dehydratase small subunit: leuD.
  (2R,3S)-3-Isopropylmalate => 4-Methyl-2-oxopentanoate. (2R,3S)-3-Isopropylmalate + NAD+ <=> 4-Methyl-2-oxopentanoate + CO2 + NADH + H+ (R10052, EC 1.1.1.85). Catalysed by 3-isopropylmalate dehydrogenase: leuB.
  L-Aspartate <=> Oxaloacetate. L-Aspartate + 2-Oxoglutarate <=> Oxaloacetate + L-Glutamate (R00355, EC 2.6.1.1). Catalysed by aspartate aminotransferase: aatB, RHOA_2836, RHOA_2837.
  L-Aspartate => L-Asparagine. ATP + L-Aspartate + L-Glutamine + H2O <=> AMP + Diphosphate + L-Asparagine + L-Glutamate (R00578, EC 6.3.5.4). Catalysed by asparagine synthase (glutamine-hydrolysing): RHOA_1174, RHOA_2926, RHOA_3418.
  L-Glutamate => L-Glutamine. ATP + L-Glutamate + Ammonia <=> ADP + Orthophosphate + L-Glutamine (R00253, EC 6.3.1.2). Catalysed by glutamine synthetase: glnT (RHOA_2529), glnA (RHOA_3156).
  L-Glutamine => L-Glutamate. 2 L-Glutamate + NADP+ <=> L-Glutamine + 2-Oxoglutarate + NADPH + H+ (R00114, EC 1.4.1.13). Catalysed by glutamate synthase (NADPH) large chain: gltB (RHOA_5975); glutamate synthase (NADPH) small chain: RHOA_2532, gltD (RHOA_5977), gltD (RHOA_6236), RHOA_6239.
  L-Threonine <=> Glycine. L-Threonine <=> Glycine + Acetaldehyde (R00751, EC 4.1.2.48). Catalysed by threonine aldolase: ltaA (RHOA_0739), ltaE (RHOA_2628).
  Glycine <=> L-Serine. 5,10-Methylenetetrahydrofolate + Glycine + H2O <=> Tetrahydrofolate + L-Serine (R00945, EC 2.1.2.1). Catalysed by glycine hydroxymethyltransferase: glyA (RHOA_0376), glyA (RHOA_0731).
  L-Serine => Pyruvate. L-Serine <=> Pyruvate + Ammonia (R00220, EC 4.3.1.17, 4.3.1.19). Catalysed by L-serine dehydratase: sdaB (RHOA_0374); threonine dehydratase: RHOA_2296, tdcB, thadh.
  (S)-1-Pyrroline-5-carboxylate => L-Proline. L-Proline + NAD+ <=> (S)-1-Pyrroline-5-carboxylate + NADH + H+ (R01248, EC 1.5.1.2). Catalysed by pyrroline-5-carboxylate reductase: proC.
  O-Phospho-L-serine => L-Cysteine. O-Phospho-L-serine + Hydrogen sulfide <=> L-Cysteine + Orthophosphate (R07274, EC 2.5.1.47). Catalysed by cysteine synthase: cysK, RHOA_0643.
  L-Histidinol => L-Histidine. L-Histidinol + 2 NAD+ + H2O <=> L-Histidine + 2 NADH + 2 H+ (R01158, EC 1.1.1.23). Catalysed by histidinol dehydrogenase: hisD.
  L-Leucine <=> 4-Methyl-2-oxopentanoate. L-Leucine + 2-Oxoglutarate <=> 4-Methyl-2-oxopentanoate + L-Glutamate (R01090, EC 2.6.1.42). Catalysed by branched-chain amino acid aminotransferase: RHOA_0023, ilvE.

## Modules complete in this genome
  Valine/isoleucine biosynthesis, pyruvate => valine / 2-oxobutanoate => isoleucine (M00019)
  Serine biosynthesis, glycerate-3P => serine (M00020)
  Cysteine biosynthesis, serine => cysteine (M00021)
  Tryptophan biosynthesis, chorismate => tryptophan (M00023)
  Histidine biosynthesis, PRPP => histidine (M00026)
  Ornithine biosynthesis, glutamate => ornithine (M00028)
  Citrate cycle, first carbon oxidation, oxaloacetate => 2-oxoglutarate (M00010)
  Glycolysis, core module involving three-carbon compounds (M00002)
  PRPP biosynthesis, ribose-5P => PRPP (M00005)
  Pentose phosphate pathway, non-oxidative phase, fructose-6P => ribose-5P (M00007)
  Proline biosynthesis, glutamate => proline (M00015)
  Lysine biosynthesis, succinyl-DAP pathway, aspartate => lysine (M00016)
  Methionine biosynthesis, aspartate => homoserine => methionine (M00017)
  Threonine biosynthesis, aspartate => homoserine => threonine (M00018)
  Isoleucine biosynthesis, threonine => 2-oxobutanoate => isoleucine (M00570)
  Leucine biosynthesis, 2-oxoisovalerate => 2-oxoisocaproate (M00432)
  Arginine biosynthesis, ornithine => arginine (M00844)
